One subsystem of AalgeraePRA339 (maureencarey/paradigm), a genome-scale metabolic model of an organism or community that the file does not name: 3 reactions and 3 genes.
The model file names no subsystems; reactions are grouped by the subsystem or pathway that their identifiers have in BiGG, VMH, KEGG or MetaCyc, so a group may be only a fragment of its pathway.

- H+ + Palmitoyl-CoA (n-C16:0CoA) + L-Serine -> 3 Dehydrosphinganine + CO2 + Coenzyme A in the cytosol. Serine C palmitoyltransferase (EC 2.3.1.50), encoded by (H312_00273-t26_1-p1 and H312_00283-t26_1-p1) or H312_00273-t26_1-p1.
- Ceramide 2 Phytosphingosinen C240 + H+ + Nicotinamide adenine dinucleotide phosphate - reduced + O2 -> Ceramide 3 Phytosphingosinen C240OH + H2O + Nicotinamide adenine dinucleotide phosphate in the cytosol. Ceramide 3 synthase  24C, encoded by H312_02189-t26_1-p1.
- Ceramide 2 Phytosphingosinen C260 + H+ + Nicotinamide adenine dinucleotide phosphate - reduced + O2 -> Ceramide 3 Phytosphingosinen C260OH + H2O + Nicotinamide adenine dinucleotide phosphate in the cytosol. Ceramide 3 synthase  26C, encoded by H312_02189-t26_1-p1.

Genes: H312_00273-t26_1-p1, H312_00283-t26_1-p1, H312_02189-t26_1-p1

Subsystem: Sphingolipid metabolism